ROS detoxification in Salmonella enterica subsp enterica serovar Enteritidis str CVM 76 3618
Subsystem of AGORA2 Salmonella enterica subsp enterica serovar Enteritidis str CVM 76 3618, a genome-scale metabolic model of Salmonella enterica subsp enterica serovar Enteritidis str CVM 76 3618, version 2.01. It holds 3 reactions and 7 genes.

- 2 H+ + 2 superoxide => Hydrogen peroxide + O2 in the cytosol. Superoxide Dismutase (EC 1.15.1.1), encoded by SEEE3618_RS29210 or SEEE3618_RS40905 or (SEEE3618_RS40945 or SEEE3618_RS41345).
- Hydrogen peroxide + Reduced thioredoxin => 2 H2O + Oxidized thioredoxin in the cytosol. hydrogen peroxide reductase (thioredoxin) (EC 1.11.1.7), encoded by SEEE3618_RS36985.
- 2 Hydrogen peroxide => 2 H2O + O2 in the cytosol. Hydrogen-Peroxide:Hydrogen-Peroxide Oxidoreductase Ec:1.11.1.6, encoded by SEEE3618_RS40370 or SEEE3618_RS29480.

Genes: SEEE3618_RS29210, SEEE3618_RS40905, SEEE3618_RS40945, SEEE3618_RS41345, SEEE3618_RS36985, SEEE3618_RS40370, SEEE3618_RS29480